Path2Models BMID000000140863: Carbon fixation pathways in prokaryotes
Organism: Dichelobacter nodosus (strain VCS1703A)
16 reactions and 33 genes.
The model assigns no subsystems; reactions are grouped by the KEGG pathway of their KEGG reaction, so a group may be only a fragment of its pathway. Arrows are two-way because the pipeline did not curate directions.

1. Succinate:CoA ligase (ADP-forming), EC 6.2.1.4, 6.2.1.5
   ADP + phosphate + succinyl-CoA(5-) <=> CoA + succinate(2-) + ATP  (intracellular)
   Genes: sucC [DNO_1312] or sucD [DNO_1313]

2. Succinate:(acceptor) oxidoreductase, EC 1.3.5.1, 1.3.99.1
   H(+) + succinate(2-) + FAD <=> H(+) + FADH2 + fumarate(2-)  (intracellular)
   Genes: frdA [DNO_1026] or DNO_RS05055 [DNO_1027] or DNO_RS05060 [DNO_1028] or DNO_RS05065 [DNO_1029]

3. (S)-malate hydro-lyase (fumarate-forming), EC 4.2.1.2
   H2O + fumarate(2-) <=> (S)-malate  (intracellular)
   Genes: fumC [DNO_0506] or MetaCyc_GHHS_506_MONOMER

4. succinyl-CoA:malate CoA-transferase, EC 2.8.3.-
   succinyl-CoA(5-) + (S)-malate <=> (S)-malyl-CoA + succinate(2-)  (intracellular)
   Genes: sucC [DNO_1312] or sucD [DNO_1313]

5. (S)-malate:NAD+ oxidoreductase, EC 1.1.1.299, 1.1.1.37, 1.1.1.38
   H(+) + NADH(2-) + oxaloacetate <=> NAD(+) + (S)-malate  (intracellular)

6. 5-methyltetrahydrofolate:NAD+ oxidoreductase, EC 1.5.1.20
   H(+) + NADH(2-) + (6R)-5,10-methylenetetrahydrofolate <=> 5-methyltetrahydrofolate(2-) + NAD(+)  (intracellular)
   Genes: metF [DNO_0863] or DNO_RS05030 [DNO_1022] or MetaCyc_GHHS_1019_MONOMER or MetaCyc_GHHS_860_MONOMER

7. acetyl-CoA:phosphate acetyltransferase, EC 2.3.1.8
   CoA + acetyl phosphate(2-) <=> acetyl-CoA(4-) + phosphate  (intracellular)
   Genes: pta [DNO_0448] or MetaCyc_GHHS_448_MONOMER

8. Acetyl-CoA:carbon-dioxide ligase (ADP-forming), EC 6.4.1.2
   H(+) + malonyl-CoA(5-) + ADP + phosphate <=> acetyl-CoA(4-) + ATP + bicarbonate  (intracellular)
   Genes: accD [DNO_0405] or accB [DNO_0420] or accC [DNO_0421] or DNO_RS05380 [DNO_1091]

9. pyruvate:ferredoxin 2-oxidoreductase (CoA-acetylating), EC 1.2.7.-, 1.2.7.1
   H(+) + CO(2) + reduced ferredoxin + acetyl-CoA(4-) <=> CoA + oxidized ferredoxin + pyruvate  (intracellular)
   Genes: aceE [DNO_0544] or aceF [DNO_0545] or lpdA [DNO_1100] or pflB [DNO_1334]

10. 2-oxoglutarate:ferredoxin oxidoreductase (decarboxylating), EC 1.2.7.3
   2 H(+) + CO(2) + 2 reduced ferredoxin + succinyl-CoA(5-) <=> CoA + 2 oxidized ferredoxin + 2-oxoglutarate  (intracellular)
   Genes: DNO_RS01600 [DNO_0329] or sucB [DNO_0331] or lpdA [DNO_1100]

11. ATP:pyruvate,water phosphotransferase, EC 2.7.9.2
   H2O + pyruvate + ATP <=> 2 H(+) + AMP + phosphoenolpyruvate + phosphate  (intracellular)
   Genes: ppsA [DNO_0630] or pyk [DNO_1200] or MetaCyc_GHHS_630_MONOMER

12. ATP:acetate phosphotransferase, EC 2.7.2.1, 2.7.2.15
   acetyl phosphate(2-) + ADP <=> acetate + ATP  (intracellular)
   Genes: DNO_RS02165 [DNO_0447] or MetaCyc_GHHS_447_MONOMER

13. 5,10-methylenetetrahydrofolate:NADP+ oxidoreductase, EC 1.5.1.5
   (6R)-5,10-methylenetetrahydrofolate + NADP(+) <=> (6R)-5,10-methenyltetrahydrofolate + NADPH  (intracellular)
   Genes: folD [DNO_1298] or MetaCyc_GHHS_1295_MONOMER

14. 5,10-Methenyltetrahydrofolate 5-hydrolase (decyclizing), EC 3.5.4.9, 6.3.4.3
   H2O + (6R)-5,10-methenyltetrahydrofolate <=> H(+) + 10-formyltetrahydrofolate(2-)  (intracellular)
   Genes: folD [DNO_1298] or MetaCyc_GHHS_1295_MONOMER

15. Formate:tetrahydrofolate ligase (ADP-forming), EC 3.5.4.9, 6.3.4.3
   ATP + formate + (6S)-5,6,7,8-tetrahydrofolate <=> 10-formyltetrahydrofolate(2-) + ADP + phosphate  (intracellular)
   Genes: purN [DNO_0207] or purH [DNO_0918]

16. citrate hydro-lyase (cis-aconitate-forming), EC 4.2.1.3, 4.2.1.4
   H2O + cis-aconitate(3-) <=> citrate  (intracellular)